One subsystem of blankName (saracardoso/Metabolic_Models), a genome-scale metabolic model of Homo sapiens: 29 reactions and 29 genes.

- ribose-5-phosphate ⇌ ribulose-5-phosphate in the endoplasmic reticulum. MAR04351 (EC 5.3.1.6), encoded by RPIA. PMID 14690456, 14988808, 15234337, 2843500.
- ribose-1-phosphate ⇌ ribose-5-phosphate in the cytosol. MAR04354 (EC 5.4.2.2, 5.4.2.7), encoded by PGM1 or PGM2. PMID 14953458, 3023765, 5769188, 8050998.
- ATP + ribose-5-phosphate → AMP + H+ + PRPP in the cytosol. MAR04052 (EC 2.7.6.1), encoded by PRPS2 or PRPS1 or PRPS1L1. PMID 11101685, 7572345.
- ADP + H+ + ribose-5-phosphate ⇌ ATP + ribose in the cytosol. MAR04350 (EC 2.7.1.15), encoded by BABAM2 or RBKS. PMID 13295274, 17618002.
- H+ + NADH + ribose ⇌ NAD+ + ribitol in the cytosol. MAR04841 (EC 1.2.1.5), encoded by ALDH3B1 or ALDH3A1 or ALDH3B2 or ALDH1A3. PMID 15234337.
- ribose-5-phosphate ⇌ ribulose-5-phosphate in the cytosol. MAR04352 (EC 5.3.1.6), encoded by RPIA. PMID 14690456, 14988808, 15234337, 2843500.
- 2 ribulose-5-phosphate ⇌ 2 D-xylulose-5-phosphate in the cytosol. Ribulose 5-Phosphate 3-Epimerase (EC 5.1.3.1), encoded by RPE. PMID 4382012, 13575411.
- D-xylulose-5-phosphate + erythrose-4-phosphate ⇌ fructose-6-phosphate + GAP in the cytosol. MAR04404 (EC 2.2.1.1), encoded by TKTL1 or TKTL2 or TKT. PMID 234468, 2495942, 2843500, 3089282, 5141430, 7115375, 7154948, 9924800.
- GAP + sedoheptulose-7-phosphate ⇌ erythrose-4-phosphate + fructose-6-phosphate in the cytosol. MAR04565 (EC 2.2.1.2), encoded by TALDO1. PMID 8549825.
- 2-deoxy-D-ribose-5-phosphate ⇌ acetaldehyde + GAP in the cytosol. MAR04398 (EC 4.1.2.4), encoded by DERA. PMID 4989681, 9226884.
- D-xylulose-5-phosphate + ribose-5-phosphate ⇌ GAP + sedoheptulose-7-phosphate in the cytosol. MAR04501 (EC 2.2.1.1), encoded by TKTL1 or TKTL2 or TKT. PMID 13385248, 2495942.
- ADP + H+ + sedoheptulose-1,7-bisphosphate ⇌ ATP + sedoheptulose-7-phosphate in the cytosol. MAR04567 (EC 2.7.1.11), encoded by PFKP or PFKL or PFKM. PMID 4084320, 4272358.
- H+ + sedoheptulose-1,7-bisphosphate + UDP ⇌ sedoheptulose-7-phosphate + UTP in the cytosol. MAR04568 (EC 2.7.1.11), encoded by PFKP or PFKL or PFKM. PMID 11945275.
- D-xylulose-5-phosphate → ribulose-5-phosphate in the cytosol. MAR04477 (EC 5.1.3.1), encoded by RPE or RPEL1. PMID 15234337, 234468, 2843500. Closed in the default model.
- 2-deoxy-D-ribose-1-phosphate ⇌ 2-deoxy-D-ribose-5-phosphate in the cytosol. MAR04710 (EC 5.4.2.7), encoded by PGM2 or ST20. PMID 3023765.
- ATP + deoxyribose → 2-deoxy-D-ribose-5-phosphate + ADP + H+ in the cytosol. MAR08074 (EC 2.7.1.15), encoded by BABAM2 or RBKS. Closed in the default model.
- NAD+ + D-Arabitol ⇌ H+ + L-xylulose + NADH in the cytosol. L-Arabinitol 4-Dehydrogenase (EC 3.1.1.4), no gene assigned. PMID 16435225.
- H2O + Glycyl-Phenylalanine → glycine + phenylalanine in the cytosol. Hydrolysis of Glycylphenylalanine, no gene assigned. Closed in the default model.
- glucose-6-phosphate + NADP+ → glucono-1,5-lactone-6-phosphate + H+ + NADPH in the endoplasmic reticulum. MAR04304 (EC 1.1.1.49), encoded by G6PD. PMID 15774558, 16756494, 2753047, 4169027.
- glucono-1,5-lactone-6-phosphate + H2O → 6-phospho-D-gluconate + H+ in the endoplasmic reticulum. MAR04623 (EC 3.1.1.31), encoded by H6PD or PGLS. PMID 3858849, 3932573, 6852020, 971315. Closed in the default model.
- 6-phospho-D-gluconate + NADP+ → CO2 + NADPH + ribulose-5-phosphate in the endoplasmic reticulum. MAR04473 (EC 1.1.1.44), encoded by PGD. PMID 12398160, 1504088, 15558954, 16756494, 2753047, 3943305, 6212636, 7194116, 7225115, 7623792. Closed in the default model.
- glucono-1,5-lactone-6-phosphate + H+ + NADH ⇌ glucose-6-phosphate + NAD+ in the endoplasmic reticulum. MAR08653 (EC 3.1.1.31), encoded by H6PD or PGLS.
- glucono-1,5-lactone-6-phosphate + H+ + NADPH → glucose-6-phosphate + NADP+ in the cytosol. MAR04306 (EC 1.1.1.49), encoded by G6PD. PMID 15774558, 16756494, 2753047, 4169027. Closed in the default model.
- 3 glucose-6-phosphate + 3 NADP+ → 3 glucono-1,5-lactone-6-phosphate + 3 H+ + 3 NADPH in the cytosol. Glucose 6-Phosphate Dehydrogenase, encoded by G6PD. PMID 4382012, 13575411.
- glucono-1,5-lactone-6-phosphate + H2O → 6-phospho-D-gluconate + H+ in the cytosol. MAR04625 (EC 3.1.1.31), encoded by H6PD or PGLS. PMID 3858849, 3932573, 6852020, 971315. Closed in the default model.
- 6-phospho-D-gluconate + NADP+ → CO2 + NADPH + ribulose-5-phosphate in the cytosol. MAR04474 (EC 1.1.1.44), encoded by PGD. PMID 12398160, 1504088, 15558954, 16756494, 2753047, 3943305, 6212636, 7194116, 7225115, 7623792. Closed in the default model.
- 6-phospho-D-gluconate + ADP + H+ ⇌ ATP + D-gluconic acid in the cytosol. MAR04476 (EC 2.3.1.57), encoded by SAT1 or SAT2. PMID 10978316.
- 3 6-phospho-D-gluconate + 3 NADP+ → 3 CO2 + 3 NADPH + 3 ribulose-5-phosphate in the cytosol. Phosphogluconate Dehydrogenase (EC 1.1.1.44), encoded by PGD. PMID 4382012, 13575411.
- 3 glucono-1,5-lactone-6-phosphate + 3 H2O → 3 6-phospho-D-gluconate + 3 H+ in the cytosol. 6-Phosphogluconolactonase (EC 3.1.1.31), encoded by PGLS. PMID 4382012, 13575411.

Genes: PRPS2, PRPS1, PRPS1L1, G6PD, BABAM2, RBKS, RPIA, PGM1, PGM2, DERA, TKTL1, TKTL2, TKT, PGD, SAT1, SAT2, RPE, RPEL1, TALDO1, PFKP, PFKL, PFKM, H6PD, PGLS, ST20, ALDH3B1, ALDH3A1, ALDH3B2, ALDH1A3

Subsystem: Pentose phosphate pathway